Biosynthesis of various siderophores - Cobetia sp. cqz5-12
KEGG pathway cobc00975
Organism: Cobetia sp. cqz5-12 (Prokaryotes > Bacteria > other Gammaproteobacteria > Cobetia)
The steps and any description are KEGG's general ones. This genome's genes are matched to them by orthology.
Only part of this genome's gene assignments is listed here.
Class: Metabolism > Biosynthesis of other secondary metabolites

Reactions:
* Links L-Aspartate 4-semialdehyde and L-2,4-Diaminobutanoate. L-Glutamate + L-Aspartate 4-semialdehyde <=> 2-Oxoglutarate + L-2,4-Diaminobutanoate (R06977, EC 2.6.1.76). Catalysed by diaminobutyrate-2-oxoglutarate transaminase: ectB (F8A90_09020).
* Cadaverine + FADH2 + Oxygen <=> N-Hydroxycadaverine + FAD + H2O (R13598, EC 1.14.13.-). Catalysed by putrescine/cadaverine/1,3-diaminopropane N-hydroxylase: F8A90_02270.

Other genes on the map:
* F8A90_02275: aspartate aminotransferase family protein [K28682; EC 4.1.1.18]
